One subsystem of The Consensus Genome-Scale Metabolic Model of Yeast (hongzhonglu/digital_cell_course), a genome-scale metabolic model of Saccharomyces cerevisiae S288C: 13 reactions and 9 genes.

reaction | equation | compartment | EC | gene rule | PMID
hydroxymethylglutaryl CoA synthase | acetoacetyl-CoA + acetyl-CoA + H2O => 3-hydroxy-3-methylglutaryl-CoA + CoA + H+ | cytoplasm | 2.3.3.10 | ERG13 [YML126C] | -
hydroxymethylglutaryl CoA reductase | 3-hydroxy-3-methylglutaryl-CoA + 2 H+ + 2 NADPH => (R)-mevalonate + CoA + 2 NADP(+) | cytoplasm | 1.1.1.34 | HMG2 [YLR450W] or HMG1 [YML075C] | -
mevalonate kinase (atp) | (R)-mevalonate + ATP => (R)-5-phosphomevalonic acid + ADP + H+ | cytoplasm | 2.7.1.36 | ERG12 [YMR208W] | -
phosphomevalonate kinase | (R)-5-phosphomevalonic acid + ATP => (R)-5-diphosphomevalonic acid + ADP | cytoplasm | 2.7.4.2 | ERG8 [YMR220W] | -
mevalonate pyrophoshate decarboxylase | (R)-5-diphosphomevalonic acid + ATP => ADP + CO2 + isopentenyl diphosphate + phosphate | cytoplasm | 4.1.1.33 | MVD1 [YNR043W] | -
dimethylallyltranstransferase | isopentenyl diphosphate + prenyl diphosphate(3-) => diphosphate + geranyl diphosphate | cytoplasm | 2.5.1.1, 2.5.1.10 | ERG20 [YJL167W] | -
geranyltranstransferase | geranyl diphosphate + isopentenyl diphosphate => farnesyl diphosphate + diphosphate | cytoplasm | 2.5.1.1, 2.5.1.10 | ERG20 [YJL167W] | -
isopentenyl-diphosphate D-isomerase | isopentenyl diphosphate <=> prenyl diphosphate(3-) | cytoplasm | 5.3.3.2 | IDI1 [YPL117C] | -
mevalonate kinase (ctp) | (R)-mevalonate + CTP => (R)-5-phosphomevalonic acid + CDP + H+ | cytoplasm | 2.7.1.36 | ERG12 [YMR208W] | -
mevalonate kinase (gtp) | (R)-mevalonate + GTP => (R)-5-phosphomevalonic acid + GDP + H+ | cytoplasm | 2.7.1.36 | ERG12 [YMR208W] | -
mevalonate kinase (UTP) | (R)-mevalonate + UTP => (R)-5-phosphomevalonic acid + H+ + UDP | cytoplasm | 2.7.1.36 | ERG12 [YMR208W] | -
hydroxymethylglutaryl CoA synthase | acetoacetyl-CoA + acetyl-CoA + H2O => 3-hydroxy-3-methylglutaryl-CoA + CoA + H+ | mitochondrion | 2.3.3.10 | ERG13 [YML126C] | -
trans-pentaprenyltranstransferase | isopentenyl diphosphate + pentaprenyl diphosphate => diphosphate + hexaprenyl diphosphate | mitochondrion | 2.5.1.- | COQ1 [YBR003W] | 2198286

Subsystem: Terpenoid backbone biosynthesis